Pantothenate and CoA biosynthesis in Pseudomonas putida KT2440
Subsystem of Pseudomonas_SEED_model (Devlin-Moyer/macaw), a genome-scale metabolic model of Pseudomonas putida KT2440. It holds 12 reactions and 13 genes.
The model file names no subsystems; reactions are grouped by the subsystem or pathway that their identifiers have in BiGG, VMH, KEGG or MetaCyc, so a group may be only a fragment of its pathway.

1. 2,3-Dihydroxy-3-methylbutanoate hydro-lyase, EC 4.2.1.9
   2,3-Dihydroxy-isovalerate → H2O + 3-Methyl-2-oxobutanoate  (cytosol_0)
   Genes: PP_5128

2. 5 10 Methylenetetrahydrofolate 3 methyl 2 oxobutanoate hydroxymethyltransferase, EC 2.1.2.11
   H2O + 3-Methyl-2-oxobutanoate + 5-10-Methylenetetrahydrofolate ⇌ Tetrahydrofolate + 2-Dehydropantoate  (cytosol_0)
   Genes: PP_4699 or PP_4822

3. Pantoate NADP plus 2 oxidoreductase, EC 1.1.1.169
   NADP + Pantoate ⇌ NADPH + H+ + 2-Dehydropantoate  (cytosol_0)
   Genes: (PP_2325 or PP_1351 or PP_2998) or (PP_2998 or PP_2325 or PP_1351)

4. pantetheine amidohydrolase, EC 3.5.1.92
   H2O + Pantetheine ⇌ PAN + Cysteamine  (cytosol_0)
   Genes: PP_4475

5. ATP:pantothenate 4'-phosphotransferase, EC 2.7.1.33
   ATP + PAN ⇌ ADP + H+ + 4-phosphopantothenate  (cytosol_0)
   Genes: PP_0438

6. 4 Phosphopantothenate L cysteine ligase, EC 6.3.2.5
   CTP + L-Cysteine + 4-phosphopantothenate → PPi + CMP + 2 H+ + (R)-4'-Phosphopantothenoyl-L-cysteine  (cytosol_0)
   Genes: PP_5285

7. N-[(R)-4'-Phosphopantothenoyl]-L-cysteine carboxy-lyase, EC 4.1.1.36
   H+ + (R)-4'-Phosphopantothenoyl-L-cysteine → CO2 + Phosphopantetheine  (cytosol_0)
   Genes: PP_5285 and PP_5285

8. ATP:pantetheine-4'-phosphate adenylyltransferase, EC 2.7.7.3
   ATP + Phosphopantetheine ⇌ PPi + Dephospho-CoA  (cytosol_0)
   Genes: PP_5123

9. ATP:dephospho-CoA 3'-phosphotransferase, EC 2.7.1.24
   ATP + Dephospho-CoA → ADP + CoA + H+  (cytosol_0)
   Genes: PP_0631

10. 4 Phosphopantothenate L cysteine ligase, EC 6.3.2.5, 6.3.2.51
   ATP + L-Cysteine + 4-phosphopantothenate → PPi + AMP + 2 H+ + (R)-4'-Phosphopantothenoyl-L-cysteine  (cytosol_0)
   Genes: PP_5285

11. [Acyl-carrier-protein] 4'-pantetheine-phosphohydrolase, EC 3.1.4.14
   H2O + ACP → 2 H+ + Phosphopantetheine + apo-ACP  (cytosol_0)
   Genes: PP_0922

12. CoA:apo-[acyl-carrier-protein] pantetheinephosphotransferase, EC 2.7.8.-, 2.7.8.7
   CoA + apo-ACP ⇌ Adenosine 3-5-bisphosphate + ACP  (cytosol_0)
   Genes: PP_1183